iCN718 strain model 696749.3: Alanine and aspartate metabolism
Organism: Acinetobacter baumannii strain 696749.3
8 reactions and 10 genes.

- L-Alanine + ATP C10H12N5O13P3 + TRNA(Ala) <-> L-Alanyl-tRNA(Ala) + AMP C10H12N5O7P + Diphosphate in the cytosol. Alanyl-tRNA synthetase (EC 6.1.1.7), encoded by ABAYE2595.
- D-Aspartate <-> L-Aspartate in the cytosol. Aspartate racemase (EC 5.1.1.13), encoded by ABAYE1354.
- 2-Oxoglutarate + L-Aspartate <-> L-Glutamate + Oxaloacetate in the cytosol. Aspartate transaminase (EC 2.6.1.1), encoded by ABAYE0951.
- L-Aspartyl-tRNA(Asn) + ATP C10H12N5O13P3 + L-Glutamine + H2O <-> ADP C10H12N5O10P2 + L-Asparaginyl-tRNA(Asn) + L-Glutamate + H+ + Phosphate in the cytosol. Aspartyl-tRNA(Asn) amidotransferase (EC 6.3.5.6), encoded by gatB and ABAYE0698 and ABAYE0699.
- L-Aspartate + ATP C10H12N5O13P3 + TRNA(Asp) -> AMP C10H12N5O7P + L-Aspartyl-tRNA(Asp) + Diphosphate in the cytosol. Aspartyl-tRNA synthetase (EC 6.1.1.12, 6.1.1.23), encoded by ABAYE0588.
- L-Aspartate + ATP C10H12N5O13P3 + L-Glutamine + H2O -> AMP C10H12N5O7P + L-Asparagine + L-Glutamate + H+ + Diphosphate in the cytosol. Asparagine synthase (glutamine-hydrolysing) (EC 6.3.5.4), no gene assigned.
- L-Asparagine + H2O -> L-Aspartate + Ammonium in the cytosol. L-asparaginase (EC 3.5.1.1, 3.5.1.38, 3.5.5.4), encoded by ABAYE3351 or ABAYE2188.
- L-Carnosine + H2O -> Beta-Alanine + L-Histidine in the cytosol. Nalpha-(beta-alanyl)-L-histidine hydrolase IR, encoded by ABAYE1209.

Genes: ABAYE0951, ABAYE0588, ABAYE2595, ABAYE3351, ABAYE2188, ABAYE1354, gatB, ABAYE0698, ABAYE0699, ABAYE1209